One subsystem of I3M07 (sirno/misosoup), a genome-scale metabolic model of an organism or community that the file does not name: 16 reactions and 15 genes.
The model file names no subsystems; reactions are grouped by the subsystem or pathway that their identifiers have in BiGG, VMH, KEGG or MetaCyc, so a group may be only a fragment of its pathway.

1. Dihydroxy-acid dehydratase (2,3-dihydroxy-3-methylbutanoate), EC 4.2.1.9
   (R)-2,3-Dihydroxy-3-methylbutanoate -> 3-Methyl-2-oxobutanoate + H2O  (cytosol)
   Genes: SEED_fig_6666666_304750_peg_2348

2. 2-isopropylmalate synthase, EC 2.3.3.13
   3-Methyl-2-oxobutanoate + Acetyl-CoA + H2O -> 3-Carboxy-3-hydroxy-4-methylpentanoate + CoA + H+  (cytosol)
   Genes: SEED_fig_6666666_304750_peg_909

3. 2-isopropylmalate hydratase, EC 4.2.1.33
   2-Isopropylmaleate + H2O <-> 3-Carboxy-3-hydroxy-4-methylpentanoate  (cytosol)
   Genes: SEED_fig_6666666_304750_peg_906 and SEED_fig_6666666_304750_peg_907

4. Valine transaminase, EC 2.6.1.6
   2-Oxoglutarate + L-Valine <-> 3-Methyl-2-oxobutanoate + L-Glutamate  (cytosol)
   Genes: SEED_fig_6666666_304750_peg_2349

5. Valine-pyruvate aminotransferase, EC 2.6.1.66
   3-Methyl-2-oxobutanoate + L-Alanine -> Pyruvate + L-Valine  (cytosol)
   Genes: SEED_fig_6666666_304750_peg_2315

6. 2-aceto-2-hydroxybutanoate synthase, EC 2.2.1.6
   2-Oxobutanoate + H+ + Pyruvate -> (S)-2-Aceto-2-hydroxybutanoate + CO2  (cytosol)
   Genes: SEED_fig_6666666_304750_peg_779 or SEED_fig_6666666_304750_peg_919 or (SEED_fig_6666666_304750_peg_2350 and SEED_fig_6666666_304750_peg_2351) or (SEED_fig_6666666_304750_peg_918 and SEED_fig_6666666_304750_peg_919)

7. Ketol-acid reductoisomerase (2-Acetolactate), EC 1.1.1.86
   (S)-2-Aceto-2-hydroxybutanoate + H+ + NADPH <-> (R)-2,3-Dihydroxy-3-methylpentanoate + NADP+  (cytosol)
   Genes: SEED_fig_6666666_304750_peg_2167

8. Dihydroxy-acid dehydratase (2,3-dihydroxy-3-methylpentanoate), EC 4.2.1.9
   (R)-2,3-Dihydroxy-3-methylpentanoate -> (S)-3-Methyl-2-oxopentanoate + H2O  (cytosol)
   Genes: SEED_fig_6666666_304750_peg_2348

9. Isoleucine transaminase, EC 2.6.1.42
   2-Oxoglutarate + L-Isoleucine <-> (S)-3-Methyl-2-oxopentanoate + L-Glutamate  (cytosol)
   Genes: SEED_fig_6666666_304750_peg_2349

10. Leucine transaminase (irreversible), EC 2.6.1.67
   4-Methyl-2-oxopentanoate + L-Glutamate -> 2-Oxoglutarate + L-Leucine  (cytosol)
   Genes: SEED_fig_6666666_304750_peg_2349

11. Acetolactate synthase, EC 2.2.1.6
   H+ + 2 Pyruvate -> (S)-2-Acetolactate + CO2  (cytosol)
   Genes: SEED_fig_6666666_304750_peg_779 or SEED_fig_6666666_304750_peg_919 or (SEED_fig_6666666_304750_peg_2350 and SEED_fig_6666666_304750_peg_2351) or (SEED_fig_6666666_304750_peg_918 and SEED_fig_6666666_304750_peg_919)

12. Ketol-acid reductoisomerase (2,3-dihydroxy-3-methylbutanoate), EC 1.1.1.86
   (R)-2,3-Dihydroxy-3-methylbutanoate + NADP+ <-> (S)-2-Acetolactate + H+ + NADPH  (cytosol)
   Genes: SEED_fig_6666666_304750_peg_2167

13. 3-isopropylmalate dehydrogenase, EC 1.1.1.85
   3-Carboxy-2-hydroxy-4-methylpentanoate + NAD+ -> 3-Carboxy-4-methyl-2-oxopentanoate + H+ + NADH  (cytosol)
   Genes: SEED_fig_6666666_304750_peg_908

14. 2-Oxo-4-methyl-3-carboxypentanoate decarboxylation, EC 1.1.1.85
   3-Carboxy-4-methyl-2-oxopentanoate + H+ -> 4-Methyl-2-oxopentanoate + CO2  (cytosol)
   Genes: SEED_fig_6666666_304750_peg_908 (can also be spontaneous)

15. 3-isopropylmalate dehydratase, EC 4.2.1.33
   3-Carboxy-2-hydroxy-4-methylpentanoate <-> 2-Isopropylmaleate + H2O  (cytosol)
   Genes: SEED_fig_6666666_304750_peg_906 and SEED_fig_6666666_304750_peg_907

16. L-threonine deaminase, EC 4.3.1.19
   L-Threonine -> 2-Oxobutanoate + Ammonium  (cytosol)
   Genes: SEED_fig_6666666_304750_peg_1370 or SEED_fig_6666666_304750_peg_2347

Subsystem: Valine, leucine, and isoleucine metabolism